# Sulfur cycle - Staphylococcus saccharolyticus
KEGG pathway ssac01320
Organism: Staphylococcus saccharolyticus (Prokaryotes > Bacteria > Bacilli > Staphylococcus)
Derived from the reference map by orthology, which does not show that the pathway is active here.
Class: Pathway map

Sulfur is one of the six most common chemical elements CHNOPS that constitute living organisms. This map shows a biogeochemical cycle of sulfur compounds and how different microorganisms are responsible for chemical transformations under different environments including atmospheric, hydrospheric and lithospheric environments. Details of chemical reactions and responsible enzymes are shown in map00920 for Sulfur metabolism. Here chemical transformations are represented by KEGG modules, including sulfur reduction from elemental sulfur to hydrogen sulfide by sulfur-reducing bacteria and archaea, sulfide oxidation from hydrogen sulfide to elemental sulfur by sulfur-oxidizing phototrophs, sulfur oxidataion from thiosulfate to sulfate by sulfur-oxidizing chemotrophs, dissimilatory sulfate reduction by sulfate-reducing bacteria and archaea, and assimilatory sulfate reduction by both prokaryotes and eukaryotes excluding animals.

Reactions:
- Sulfite => Hydrogen sulfide. Hydrogen sulfide + 3 NADP+ + 3 H2O <=> Sulfite + 3 NADPH + 3 H+ (R00858, EC 1.8.1.2). Catalysed by sulfite reductase (NADPH) flavoprotein alpha-component: I6I31_02910.
- Hydrogen sulfide => L-Cysteine. O-Acetyl-L-serine + Hydrogen sulfide <=> L-Cysteine + Acetate (R00897, EC 2.5.1.47). Catalysed by cysteine synthase: cysK (I6I31_05245).

Other genes on the map:
- I6I31_06275: DoxX family protein [K16937; EC 1.8.5.2]

Modules complete in this genome:
- Cysteine biosynthesis, serine => cysteine (M00021)
